One subsystem of AGORA2 Escherichia coli KTE203, a genome-scale metabolic model of Escherichia coli KTE203, version 2.01: 4 reactions and 3 genes.

1. Dimethylallyltranstransferase, EC 2.5.1.1
   Dimethylallyl diphosphate + Isopentenyl diphosphate -> Geranyl diphosphate + Diphosphate  (cytosol)
   Genes: unknown gene and A15G_RS00895 and unknown gene and A15G_RS14260
   Rhea 22411; KEGG R01658; MetaNetX MNXR97512

2. Geranyltranstransferase, EC 2.5.1.10
   Geranyl diphosphate + Isopentenyl diphosphate -> Farnesyl diphosphate + Diphosphate  (cytosol)
   Genes: (A15G_RS14260 and A15G_RS00895 and unknown genes or A15G_RS14260
   Rhea 19364; KEGG R02003; MetaNetX MNXR99634

3. Farnesyltranstransferase, EC 2.5.1.29
   Farnesyl diphosphate + Isopentenyl diphosphate -> 2-trans,6-trans,10-trans-geranylgeranyl diphosphate(3-) + Diphosphate  (cytosol)
   Genes: A15G_RS00895
   MetaNetX MNXR55435

4. Farnesyltranstransferase (Trans, Trans, Cis-Geranylgeranyl Diphosphate-Generating), EC 2.5.1.-
   Farnesyl diphosphate + Isopentenyl diphosphate -> Diphosphate + trans,trans,cis-Geranylgeranyl diphosphate  (cytosol)
   Genes: A15G_RS15360
   MetaNetX MNXR99666

Genes: A15G_RS00895, A15G_RS14260, A15G_RS15360

Subsystem: Cholesterol metabolism